A KEGG organism pathway
Organism: Rickettsia canadensis McKiel (Prokaryotes > Bacteria > Alphaproteobacteria > Rickettsia)
The steps and any description are KEGG's general ones. This genome's genes are matched to them by orthology.

Genes
  A1E_03300: RND efflux system, outer membrane protein [K18139]
  A1E_00230: putative inner membrane protein translocase component YidC [K03217]
  secE (A1E_00685): preprotein translocase subunit SecE [K03073]
  A1E_00395: protein-export membrane protein [K03075]
  secY (A1E_04270): preprotein translocase subunit SecY [K03076]
  A1E_01935: preprotein translocase subunit YajC [K03210]
  A1E_01990: translocase [K03070; EC 7.4.2.8]
  rpmF (A1E_04965): 50S ribosomal protein L32 [K03110]
  A1E_00335: export protein SecB [K03071]
  A1E_00975: coproporphyrinogen III oxidase [K03106; EC 3.6.5.4]

This pathway is Quorum sensing - Rickettsia canadensis McKiel.
KEGG pathway rcm02024
Class: Cellular Processes > Cellular community - prokaryotes
